blankName (saracardoso/Metabolic_Models): Glycosphingolipid metabolism
Organism: Homo sapiens
21 reactions and 78 genes.

1. MAR00787, EC 3.2.1.45
   glucosylceramide pool + H2O -> ceramide pool + glucose  (lysosome)
   Genes: GBA1 or SAPCD1

2. MAR00794, EC 3.1.6.2
   dehydroepiandrosterone sulfate + H2O -> dehydroepiandrosterone + H+ + sulfate  (cytosol)
   Genes: STS

3. MAR00797, EC 3.1.4.12
   H2O + SM pool -> ceramide pool + H+ + phosphocholine  (lysosome)
   Genes: SMPD3 or SMPD2 or SMPD4 or SMPD1 or ENPP7 Closed in the default model.

4. MAR00808, EC 3.2.1.52
   globoside + H2O -> globotriaosylceramide + N-acetylgalactosamine  (lysosome)
   Genes: HEXB or HEXD or HEXA

5. MAR00804, EC 3.2.1.52
   globotriaosylceramide + H2O -> galactose + LacCer pool  (lysosome)
   Genes: HEXB or HEXD or HEXA

6. MAR00832, EC 3.2.1.23
   GM1 + H2O -> galactose + GM2  (lysosome)
   Genes: LCT and GLB1L and GLB1 and TMPPE

7. MAR00835
   GM2 + GM2A -> GM2A-GM2  (lysosome)
   Genes: GM2A

8. MAR00836, EC 3.2.1.52
   GM2A-GM2 + H2O -> GM2A + GM3 + N-acetylgalactosamine  (lysosome)
   Genes: HEXB or HEXD or HEXA

9. MAR00826, EC 3.2.1.18
   GM3 + H2O -> LacCer pool + N-acetylneuraminate  (lysosome)
   Genes: NEU2 or NEU3 or NEU4 or NEU1

10. MAR00914, EC 3.2.1.46
   H2O + psychosine -> galactose + sphingosine  (lysosome)
   Genes: GALC
   Evidence: PMID 8281145 Closed in the default model.

11. MAR00919, EC 2.4.1.45
   ceramide pool + UDP-galactose -> D-galactosyl-N-acylsphingosine + H+ + UDP  (cytosol)
   Genes: UGT8
   Evidence: PMID 9125199, 423891, 423891, 423891, 9125199, 9125199 Closed in the default model.

12. MAR00924, EC 2.4.1.-
   D-galactosyl-N-acylsphingosine + UDP-galactose -> digalactosylceramide + H+ + UDP  (cytosol)
   Genes: GLT8D1 or B4GALT7 or PIGV or PIGB or POMGNT1 or B4GALT1 or UGGT2 or GALNTL5 or GALNT7 or B4GALT2 or A4GNT or B4GALT6 or PIGZ or GLT8D2 or B4GALT4 or GCNT7 or STT3A or UGGT1 or B4GALNT3 or PIGM or OGT or GBGT1 or B3GNT7 or B4GALT5 or B4GALT3 or B3GALT2 or B3GALNT2 or POGLUT1 or STT3B or B4GALNT2 or MGAT5B or B3GNT2 or B3GALT1 or FUT9 or POFUT3 or QTGAL or B3GNT4 or B3GNT5 or B3GNT8 or B3GNT3 or FUT7 or B4GALNT4 or B3GALT5 or B3GLCT or ALG1L1P or FUT4 or POFUT4 or B3GNT6 or GLT6D1 or MGAT4D or B3GNT9 or ALG1L2
   Evidence: PMID 7930586, 7930586, 7930586 Closed in the default model.

13. MAR00920, EC 2.4.1.45
   ceramide pool + UDP-galactose -> D-galactosyl-N-acylsphingosine + H+ + UDP  (Golgi apparatus)
   Genes: UGT8
   Evidence: PMID 9125199, 423891, 423891, 423891, 9125199, 9125199 Closed in the default model.

14. MAR00925, EC 2.4.1.-
   D-galactosyl-N-acylsphingosine + UDP-galactose -> digalactosylceramide + H+ + UDP  (Golgi apparatus)
   Genes: GLT8D1 or B4GALT7 or PIGV or PIGB or POMGNT1 or B4GALT1 or UGGT2 or GALNTL5 or GALNT7 or B4GALT2 or A4GNT or B4GALT6 or PIGZ or GLT8D2 or B4GALT4 or GCNT7 or STT3A or UGGT1 or B4GALNT3 or PIGM or OGT or GBGT1 or B3GNT7 or B4GALT5 or B4GALT3 or B3GALT2 or B3GALNT2 or POGLUT1 or STT3B or B4GALNT2 or MGAT5B or B3GNT2 or B3GALT1 or FUT9 or POFUT3 or QTGAL or B3GNT4 or B3GNT5 or B3GNT8 or B3GNT3 or FUT7 or B4GALNT4 or B3GALT5 or B3GLCT or ALG1L1P or FUT4 or POFUT4 or B3GNT6 or GLT6D1 or MGAT4D or B3GNT9 or ALG1L2
   Evidence: PMID 7930586, 7930586, 7930586 Closed in the default model.

15. MAR00921, EC 2.4.1.45
   ceramide pool + UDP-galactose -> D-galactosyl-N-acylsphingosine + H+ + UDP  (endoplasmic reticulum)
   Genes: UGT8
   Evidence: PMID 9125199, 423891, 423891, 423891, 9125199, 9125199 Closed in the default model.

16. MAR00926, EC 2.4.1.-
   glucosylceramide pool + UDP-galactose -> H+ + LacCer pool + UDP  (cytosol)
   Genes: GLT8D1 or B4GALT7 or PIGV or PIGB or POMGNT1 or B4GALT1 or UGGT2 or GALNTL5 or GALNT7 or B4GALT2 or A4GNT or B4GALT6 or PIGZ or GLT8D2 or B4GALT4 or GCNT7 or STT3A or UGGT1 or B4GALNT3 or PIGM or OGT or GBGT1 or B3GNT7 or B4GALT5 or B4GALT3 or B3GALT2 or B3GALNT2 or POGLUT1 or STT3B or B4GALNT2 or MGAT5B or B3GNT2 or B3GALT1 or FUT9 or POFUT3 or QTGAL or B3GNT4 or B3GNT5 or B3GNT8 or B3GNT3 or FUT7 or B4GALNT4 or B3GALT5 or B3GLCT or ALG1L1P or FUT4 or POFUT4 or B3GNT6 or GLT6D1 or MGAT4D or B3GNT9 or ALG1L2
   Evidence: PMID 11172001, 11172001, 11172001 Closed in the default model.

17. N-Acylsphingosine Galactosyltransferase (MAR03248), EC 2.4.1.47
   UDP-galactose + ceramide pool -> H+ + UDP + D-galactosyl-N-acylsphingosine  (extracellular)
   Evidence: PMID 423891, 9125199 Closed in the default model.

18. N-Acylsphingosine Galactosyltransferase (MAR03249), EC 2.4.1.47
   UDP-galactose + ceramide pool -> H+ + UDP + D-galactosyl-N-acylsphingosine  (nucleus)
   Evidence: PMID 423891, 9125199 Closed in the default model.

19. MAR00790, EC 3.1.6.8
   H2O + sulfatide -> D-galactosyl-N-acylsphingosine + H+ + sulfate  (lysosome)
   Genes: ARSD or ARSA or ARSL Closed in the default model.

20. MAR00792, EC 2.8.2.11
   D-galactosyl-N-acylsphingosine + PAPS -> H+ + PAP + sulfatide  (lysosome)
   Genes: GAL3ST1 Closed in the default model.

21. MAR00793, EC 3.2.1.46
   D-galactosyl-N-acylsphingosine + H2O -> ceramide pool + glucose  (lysosome)
   Genes: GALC Closed in the default model.